Reactions with no subsystem in an organism or community that the file does not name (part 1 of 5)
Subsystem of GCM_P1_P5 (itsamit/GCM), a genome-scale metabolic model of an organism or community that the file does not name. It holds 748 reactions and 508 genes.

1. EX_cpd02701_b
   S-Adenosyl-4-methylthio-2-oxobutanoate →  (cytosol) Closed in the default model.

2. EX_cpd11416_b
   Biomass ⇌  (cytosol)

3. EX_cpd00067_b
   H+ ⇌  (extracellular space)

4. EX_cpd00106_b
   Fumarate →  (extracellular space) Closed in the default model.

5. EX_cpd00036_b
   Succinate ⇌  (extracellular space)

6. EX_cpd11576_b
   L-methionine →  (extracellular space) Closed in the default model.

7. EX_cpd04097_b
   Pb →  (extracellular space) Closed in the default model.

8. EX_cpd11585_b
   L-alanylglycine →  (extracellular space) Closed in the default model.

9. EX_cpd11582_b
   ala-L-Thr-L →  (extracellular space) Closed in the default model.

10. EX_cpd00012_b
   PPi →  (extracellular space) Closed in the default model.

11. EX_cpd11586_b
   ala-L-glu-L →  (extracellular space) Closed in the default model.

12. EX_cpd01030_b
   Salicin →  (extracellular space) Closed in the default model.

13. EX_cpd01012_b
   Cd2+ →  (extracellular space) Closed in the default model.

14. EX_cpd00635_b
   Cbl →  (extracellular space) Closed in the default model.

15. EX_cpd00276_b
   GLUM →  (extracellular space) Closed in the default model.

16. EX_cpd00082_b
   D-Fructose →  (extracellular space) Closed in the default model.

17. EX_cpd00001_b
   H2O ⇌  (extracellular space)

18. EX_cpd00023_b
   L-Glutamate →  (extracellular space) Closed in the default model.

19. EX_cpd00971_b
   Na+ →  (extracellular space) Closed in the default model.

20. EX_cpd00058_b
   Cu2+ ⇌  (extracellular space)

21. EX_cpd00314_b
   D-Mannitol →  (extracellular space) Closed in the default model.

22. EX_cpd01017_b
   Cys-Gly →  (extracellular space) Closed in the default model.

23. EX_cpd00797_b
   (R)-3-Hydroxybutanoate ⇌  (extracellular space)

24. EX_cpd00051_b
   L-Arginine →  (extracellular space) Closed in the default model.

25. EX_cpd00064_b
   Ornithine →  (extracellular space) Closed in the default model.

26. EX_cpd00179_b
   Maltose →  (extracellular space) Closed in the default model.

27. EX_cpd00100_b
   Glycerol ⇌  (extracellular space)

28. EX_cpd11591_b
   Gly-Met →  (extracellular space) Closed in the default model.

29. EX_cpd00060_b
   L-Methionine →  (extracellular space) Closed in the default model.

30. EX_cpd00034_b
   Zn2+ ⇌  (extracellular space)

31. EX_cpd10516_b
   fe3 ⇌  (extracellular space)

32. EX_cpd11593_b
   ala-L-asp-L →  (extracellular space) Closed in the default model.

33. EX_cpd00076_b
   Sucrose →  (extracellular space) Closed in the default model.

34. EX_cpd01171_b
   Dulcose →  (extracellular space) Closed in the default model.

35. EX_cpd15605_b
   Gly-Phe →  (extracellular space) Closed in the default model.

36. EX_cpd00264_b
   Spermidine →  (extracellular space) Closed in the default model.

37. EX_cpd03724_b
   Ferrichrome →  (extracellular space) Closed in the default model.

38. EX_cpd00637_b
   D-Methionine →  (extracellular space) Closed in the default model.

39. EX_cpd00041_b
   L-Aspartate ⇌  (extracellular space)

40. EX_cpd00122_b
   N-Acetyl-D-glucosamine →  (extracellular space) Closed in the default model.

41. EX_cpd00035_b
   L-Alanine ⇌  (extracellular space)

42. EX_cpd15603_b
   Gly-Cys →  (extracellular space) Closed in the default model.

43. EX_cpd03696_b
   Ursin →  (extracellular space) Closed in the default model.

44. EX_cpd00118_b
   Putrescine →  (extracellular space) Closed in the default model.

45. EX_cpd00309_b
   XAN →  (extracellular space) Closed in the default model.

46. EX_cpd11580_b
   Gly-Gln →  (extracellular space) Closed in the default model.

47. EX_cpd00220_b
   Riboflavin →  (extracellular space) Closed in the default model.

48. EX_cpd00137_b
   Citrate →  (extracellular space) Closed in the default model.

49. EX_cpd00588_b
   Sorbitol →  (extracellular space) Closed in the default model.

50. EX_cpd00423_b
   Vitamin →  (extracellular space) Closed in the default model.

51. EX_cpd00117_b
   D-Alanine ⇌  (extracellular space)

52. EX_cpd00254_b
   Mg ⇌  (extracellular space)

53. EX_cpd00205_b
   K+ ⇌  (extracellular space)

54. EX_cpd00138_b
   D-Mannose →  (extracellular space) Closed in the default model.

55. EX_cpd00039_b
   L-Lysine ⇌  (extracellular space)

56. EX_cpd00009_b
   Phosphate ⇌  (extracellular space)

57. EX_cpd15606_b
   Gly-Tyr →  (extracellular space) Closed in the default model.

58. EX_cpd00048_b
   Sulfate ⇌  (extracellular space)

59. EX_cpd00030_b
   Mn2+ ⇌  (extracellular space)

60. EX_cpd00149_b
   Co2+ ⇌  (extracellular space)

61. EX_cpd01914_b
   L-Methionine →  (extracellular space) Closed in the default model.

62. EX_cpd00531_b
   Hg2+ →  (extracellular space) Closed in the default model.

63. EX_cpd11583_b
   Ala-Leu →  (extracellular space) Closed in the default model.

64. EX_cpd00162_b
   Aminoethanol ⇌  (extracellular space)

65. EX_cpd11589_b
   gly-asp-L →  (extracellular space) Closed in the default model.

66. EX_cpd00027_b
   D-Glucose ⇌  (extracellular space)

67. EX_cpd03725_b
   Fe(III)dicitrate →  (extracellular space) Closed in the default model.

68. EX_cpd00794_b
   TRHL →  (extracellular space) Closed in the default model.

69. EX_cpd00226_b
   HYXN →  (extracellular space) Closed in the default model.

70. EX_cpd11588_b
   gly-pro-L →  (extracellular space) Closed in the default model.

71. EX_cpd00268_b
   H2S2O3 →  (extracellular space) Closed in the default model.

72. EX_cpd15604_b
   Gly-Leu →  (extracellular space) Closed in the default model.

73. EX_cpd00104_b
   BIOT →  (extracellular space) Closed in the default model.

74. EX_cpd00007_b
   O2 ⇌  (extracellular space)

75. EX_cpd03424_b
   Vitamin B12 →  (extracellular space) Closed in the default model.

76. EX_cpd11592_b
   gly-glu-L →  (extracellular space) Closed in the default model.

77. EX_cpd11587_b
   Ala-Gln →  (extracellular space) Closed in the default model.

78. EX_cpd00092_b
   Uracil →  (extracellular space) Closed in the default model.

79. EX_cpd00053_b
   L-Glutamine →  (extracellular space) Closed in the default model.

80. EX_cpd11590_b
   met-L-ala-L →  (extracellular space) Closed in the default model.

81. EX_cpd11581_b
   gly-asn-L →  (extracellular space) Closed in the default model.

82. EX_cpd11584_b
   Ala-His →  (extracellular space) Closed in the default model.

83. EX_cpd00158_b
   CELB →  (extracellular space) Closed in the default model.

84. EX_cpd00011_b
   CO2 →  (extracellular space) Closed in the default model.

85. EX_cpd00063_b
   Ca2+ ⇌  (extracellular space)

86. EX_cpd00013_b
   NH3 →  (extracellular space) Closed in the default model.

87. EX_cpd00099_b
   Cl- ⇌  (extracellular space)

88. N-Acyl-L-aspartate amidohydrolase (rxn00390_c0bsp), EC 3.5.1.15
   H2O + N-Acyl-L-aspartate ⇌ L-Aspartate + Carboxylic  (c0bsp)
   Genes: fig|6666666.1000596.peg.1096

89. aminopeptidase (rxn12637_c0bsp), EC 3.4.13.18
   gly-asp-L + H2O ⇌ Glycine + L-Aspartate  (c0bsp)
   Genes: fig|6666666.1000596.peg.3492 or fig|6666666.1000596.peg.2186 or fig|6666666.1000596.peg.4179 or fig|6666666.1000596.peg.47 or fig|6666666.1000596.peg.3077 or fig|6666666.1000596.peg.1863

90. Gly-Phe aminopeptidase (rxn12846_c0bsp), EC 3.4.11.2
   Gly-Phe + H2O ⇌ L-Phenylalanine + Glycine  (c0bsp)
   Genes: fig|6666666.1000596.peg.47 or fig|6666666.1000596.peg.4179 or fig|6666666.1000596.peg.2186 or fig|6666666.1000596.peg.3492 or fig|6666666.1000596.peg.3077 or fig|6666666.1000596.peg.1863

91. aminopeptidase (rxn12641_c0bsp), EC 3.4.13.18
   H2O + L-alanylglycine ⇌ L-Alanine + Glycine  (c0bsp)
   Genes: fig|6666666.1000596.peg.3492 or fig|6666666.1000596.peg.2186 or fig|6666666.1000596.peg.4179 or fig|6666666.1000596.peg.47 or fig|6666666.1000596.peg.3077 or fig|6666666.1000596.peg.1863

92. Gly-Try aminopeptidase (rxn12847_c0bsp), EC 3.4.11.2
   Gly-Tyr + H2O ⇌ L-Tyrosine + Glycine  (c0bsp)
   Genes: fig|6666666.1000596.peg.3492 or fig|6666666.1000596.peg.47 or fig|6666666.1000596.peg.4179 or fig|6666666.1000596.peg.2186 or fig|6666666.1000596.peg.3077 or fig|6666666.1000596.peg.1863

93. aminopeptidase (rxn12646_c0bsp), EC 3.4.13.18
   Gly-Gln + H2O ⇌ Glycine + L-Glutamine  (c0bsp)
   Genes: fig|6666666.1000596.peg.4179 or fig|6666666.1000596.peg.2186 or fig|6666666.1000596.peg.47 or fig|6666666.1000596.peg.3492 or fig|6666666.1000596.peg.3077 or fig|6666666.1000596.peg.1863

94. Gly-Cys aminopeptidase (rxn12844_c0bsp), EC 3.4.11.2
   Gly-Cys + H2O ⇌ Glycine + L-Cysteine  (c0bsp)
   Genes: fig|6666666.1000596.peg.2186 or fig|6666666.1000596.peg.4179 or fig|6666666.1000596.peg.47 or fig|6666666.1000596.peg.3492 or fig|6666666.1000596.peg.3077 or fig|6666666.1000596.peg.1863

95. methionyl aminopeptidase (rxn12634_c0bsp)
   gly-glu-L + H2O ⇌ L-Glutamate + Glycine  (c0bsp)
   Genes: fig|6666666.1000596.peg.3492 or fig|6666666.1000596.peg.4179 or fig|6666666.1000596.peg.2186 or fig|6666666.1000596.peg.47 or fig|6666666.1000596.peg.3077 or fig|6666666.1000596.peg.1863

96. 10-Formyltetrahydrofolate:L-glutamate ligase (ADP-forming) (rxn01210_c0bsp), EC 6.3.2.12, 6.3.2.17
   10-Formyltetrahydrofolate + ATP + L-Glutamate → 10-Formyl-THF-L-glutamate + ADP + Phosphate + H+  (c0bsp)
   Genes: fig|6666666.1000596.peg.2364 and fig|6666666.1000596.peg.2364

97. methionyl aminopeptidase (rxn12640_c0bsp)
   H2O + ala-L-glu-L ⇌ L-Glutamate + L-Alanine  (c0bsp)
   Genes: fig|6666666.1000596.peg.4179 or fig|6666666.1000596.peg.47 or fig|6666666.1000596.peg.2186 or fig|6666666.1000596.peg.3492 or fig|6666666.1000596.peg.3077 or fig|6666666.1000596.peg.1863

98. 4-Hydroxy-L-glutamate:2-oxoglutarate aminotransferase (rxn02339_c0bsp), EC 2.6.1.23
   4-Hydroxy-L-glutamate + 2-Oxoglutarate ⇌ 4-Hydroxy-2-oxoglutarate + L-Glutamate  (c0bsp)
   Genes: fig|6666666.1000596.peg.1620 or fig|6666666.1000596.peg.1374 or fig|6666666.1000596.peg.4633 or fig|6666666.1000596.peg.821 or fig|6666666.1000596.peg.3618

99. gamma glutamyltranspeptidase family protein (rxn02792_c0bsp), EC 2.3.2.2
   L-Glutamate + H+ + L-3-Cyanoalanine → gamma-Glutamyl-3-aminopropiononitrile + H2O + CO2  (c0bsp)
   Genes: fig|6666666.1000596.peg.4754

100. ATP:L-glutamate 1-phosphotransferase (rxn00181_c0bsp), EC 2.7.2.13
   ATP + L-Glutamate + H+ ⇌ L-Glutamyl 1-phosphate + ADP  (c0bsp)
   Genes: fig|6666666.1000596.peg.3412

101. GramPositiveBiomass auto biomass (bio1bsp)
   0.00793966 K+ + 0.00793966 FAD + 0.186842 L-Threonine + 0.00793966 5-Methyltetrahydrofolate + 0.00180606 Stearoyllipoteichoic acid (n=24), linked, glucose substituted + 0.00180606 Anteisoheptadecanoyllipoteichoic acid (n=24), linked, unsubstituted + 0.00180606 Anteisoheptadecanoyllipoteichoic acid (n=24), linked, glucose substituted + 0.0134367 TTP + 0.00180606 tcam + 0.0544956 L-Tryptophan + DNA + 0.00793966 Riboflavin + 0.00793966 Cl- + 0.11104 L-Tyrosine + Protein + 0.0819482 L-Histidine + 0.00793966 Sulfate + 0.409331 Glycine + 0.00793966 Menaquinone + 0.161028 L-Proline + 0.00858713 Phosphatidylglycerol + 0.056954 L-Cysteine + 0.00793966 Co2+ + 0.176189 L-Phenylalanine + 0.0134367 dGTP + 0.00793966 Heme + 0.00793966 TPP + 0.0134367 dATP + 0.00793966 Pyridoxal + 0.00180606 Peptidoglycan polymer (n subunits) + 0.0261242 CTP + 0.0134367 dCTP + 0.00793966 Fe2+ + RNA + 0.00793966 Tetrahydrofolate + 0.270429 L-Isoleucine + 0.307716 L-Valine + 0.0282247 UTP + 0.00793966 Mg + 0.00180606 glycerol teichoic acid (n=45), linked, glucose substituted + 0.00858713 Diisoheptadecanoylphosphatidylethanolamine + 0.00793966 Mn2+ + 0.00858713 Dianteisoheptadecanoylphosphatidylethanolamine + 0.00793966 CoA + 0.00858713 Anteisoheptadecanoylcardiolipin (B. + 0.267561 L-Alanine + 0.00180606 Stearoyllipoteichoic acid (n=24), linked, unsubstituted + 0.00793966 NADP + 0.00793966 NAD + 0.0424026 GTP + 0.216753 L-Serine + 0.00180606 glycerol teichoic acid (n=45), linked, unsubstituted + 0.00793966 Spermidine + 0.00858713 Diisoheptadecanoylphosphatidylglycerol + 0.148326 L-Asparagine + 0.00793966 Calomide + 0.00180606 Isoheptadecanoyllipoteichoic acid (n=24), linked, glucose substituted + 0.00793966 GSH + 0.00793966 Siroheme + 0.00793966 Ubiquinone-8 + 0.00793966 Cu2+ + 0.00858713 Dianteisoheptadecanoylphosphatidylglycerol + 0.00858713 Isoheptadecanoylcardiolipin (B. + 0.00793966 ACP + 0.00180606 Isoheptadecanoyllipoteichoic acid (n=24), linked, N-acetyl-D-glucosamine + 0.00793966 Ca2+ + 0.261005 L-Glutamate + 0.00793966 Zn2+ + 0.00793966 S-Adenosyl-L-methionine + 0.00858713 phosphatidylethanolamine + 0.113498 L-Methionine + 0.00180606 Isoheptadecanoyllipoteichoic acid (n=24), linked, D-alanine substituted + 0.148326 L-Aspartate + 0.00180606 Stearoyllipoteichoic acid (n=24), linked, N-acetyl-D-glucosamine + 0.193398 L-Arginine + 41.257 H+ + 0.00793966 10-Formyltetrahydrofolate + 0.00793966 Putrescine + 0.00180606 Anteisoheptadecanoyllipoteichoic acid (n=24), linked, D-alanine substituted + 0.323695 L-Lysine + 0.00180606 Isoheptadecanoyllipoteichoic acid (n=24), linked, unsubstituted + 0.00180606 Bactoprenyl + 0.00793966 2-Demethylmenaquinone + 0.00858713 Stearoylcardiolipin (B. + 0.261005 L-Glutamine + 0.00180606 Stearoyllipoteichoic acid (n=24), linked, D-alanine substituted + 0.00180606 glycerol teichoic acid (n=45), linked, D-ala substituted + 41.2914 ATP + 0.00180606 Anteisoheptadecanoyllipoteichoic acid (n=24), linked, N-acetyl-D-glucosamine + 0.00793966 fe3 + 0.34746 L-Leucine → Biomass + 0.00722423 Peptidoglycan polymer (n-1 subunits) + 41.2491 Phosphate + 41.257 ADP + 0.00793966 Cobinamide + 0.00793966 apo-ACP + 0.184893 PPi + 0.00793966 Dimethylbenzimidazole + 45.354 H2O  (c0bsp)

102. Peptidoglycan subunit synthesis (rxn10199_c0bsp)
   Peptidoglycan polymer (n-1 subunits) + Undecaprenyl-diphospho-N-acetylmuramoyl--N-acetylglucosamine-L-ala-D-glu-meso-2-6-diaminopimeloyl-D-ala-D-ala ⇌ Peptidoglycan polymer (n subunits) + Bactoprenyl  (c0bsp)
   Genes: fig|6666666.1000596.peg.3688 or fig|6666666.1000596.peg.2981 or fig|6666666.1000596.peg.4719 or fig|6666666.1000596.peg.4770

103. Teichoic acid (D-alanine substituted) export (rxn10196_c0bsp), EC 3.6.3.40
   Prenol-45n teichoic acid-alanine substituted + Peptidoglycan polymer (n-1 subunits) → glycerol teichoic acid (n=45), linked, D-ala substituted + Undecaprenylphosphate + H+  (c0bsp)
   Genes: unknown gene

104. Teichoic acid (glucose substituted) export (rxn10195_c0bsp), EC 3.6.3.40
   Prenol-45n teichoic acid-glucose substituted + Peptidoglycan polymer (n-1 subunits) → glycerol teichoic acid (n=45), linked, glucose substituted + H+ + Undecaprenylphosphate  (c0bsp)
   Genes: unknown gene

105. Teichoic acid (unsubstituted) export (rxn10194_c0bsp), EC 3.6.3.40
   Prenol-45n teichoic + Peptidoglycan polymer (n-1 subunits) → glycerol teichoic acid (n=45), linked, unsubstituted + Undecaprenylphosphate + H+  (c0bsp)
   Genes: unknown gene

106. methionyl aminopeptidase (rxn12644_c0bsp)
   H2O + ala-L-Thr-L ⇌ L-Threonine + L-Alanine  (c0bsp)
   Genes: fig|6666666.1000596.peg.4179 or fig|6666666.1000596.peg.2186 or fig|6666666.1000596.peg.47 or fig|6666666.1000596.peg.3492 or fig|6666666.1000596.peg.3077 or fig|6666666.1000596.peg.1863

107. aminopeptidase (rxn12639_c0bsp), EC 3.4.13.18
   Ala-Gln + H2O ⇌ L-Alanine + L-Glutamine  (c0bsp)
   Genes: fig|6666666.1000596.peg.3492 or fig|6666666.1000596.peg.4179 or fig|6666666.1000596.peg.47 or fig|6666666.1000596.peg.2186 or fig|6666666.1000596.peg.3077 or fig|6666666.1000596.peg.1863

108. aminopeptidase (rxn12633_c0bsp), EC 3.4.13.18
   H2O + ala-L-asp-L ⇌ L-Alanine + L-Aspartate  (c0bsp)
   Genes: fig|6666666.1000596.peg.4179 or fig|6666666.1000596.peg.47 or fig|6666666.1000596.peg.2186 or fig|6666666.1000596.peg.3492 or fig|6666666.1000596.peg.3077 or fig|6666666.1000596.peg.1863

109. aminopeptidase (rxn12642_c0bsp), EC 3.4.13.18
   Ala-His + H2O ⇌ L-Alanine + L-Histidine  (c0bsp)
   Genes: fig|6666666.1000596.peg.47 or fig|6666666.1000596.peg.4179 or fig|6666666.1000596.peg.2186 or fig|6666666.1000596.peg.3492 or fig|6666666.1000596.peg.3077 or fig|6666666.1000596.peg.1863

110. methionyl aminopeptidase (rxn12636_c0bsp)
   met-L-ala-L + H2O + H+ ⇌ L-Alanine + L-Methionine  (c0bsp)
   Genes: fig|6666666.1000596.peg.2186 or fig|6666666.1000596.peg.4179 or fig|6666666.1000596.peg.47 or fig|6666666.1000596.peg.3492 or fig|6666666.1000596.peg.3077 or fig|6666666.1000596.peg.1863

111. aminopeptidase (rxn12635_c0bsp), EC 3.4.13.18
   H2O + Gly-Met ⇌ Glycine + L-Methionine  (c0bsp)
   Genes: fig|6666666.1000596.peg.47 or fig|6666666.1000596.peg.4179 or fig|6666666.1000596.peg.2186 or fig|6666666.1000596.peg.3492 or fig|6666666.1000596.peg.3077 or fig|6666666.1000596.peg.1863

112. Gly-Leu aminopeptidase (rxn12845_c0bsp), EC 3.4.11.2
   Gly-Leu + H2O ⇌ Glycine + L-Leucine  (c0bsp)
   Genes: fig|6666666.1000596.peg.2186 or fig|6666666.1000596.peg.4179 or fig|6666666.1000596.peg.47 or fig|6666666.1000596.peg.3492 or fig|6666666.1000596.peg.3077 or fig|6666666.1000596.peg.1863

113. Glycodeoxycholate amidohydrolase (rxn03094_c0bsp), EC 3.5.1.24
   Glycodeoxycholate + H2O ⇌ Glycine + Deoxycholate  (c0bsp)
   Genes: fig|6666666.1000596.peg.2835 or fig|6666666.1000596.peg.4395 or fig|6666666.1000596.peg.948 or fig|6666666.1000596.peg.4217 or fig|6666666.1000596.peg.2966 or fig|6666666.1000596.peg.873 or fig|6666666.1000596.peg.3970 or fig|6666666.1000596.peg.4523 or fig|6666666.1000596.peg.748 or fig|6666666.1000596.peg.3785 or fig|6666666.1000596.peg.223 or fig|6666666.1000596.peg.4192 or fig|6666666.1000596.peg.3270 or fig|6666666.1000596.peg.3515 or fig|6666666.1000596.peg.810 or fig|6666666.1000596.peg.2303 or fig|6666666.1000596.peg.3181

114. methionyl aminopeptidase (rxn12645_c0bsp)
   H2O + gly-asn-L ⇌ Glycine + L-Asparagine  (c0bsp)
   Genes: fig|6666666.1000596.peg.3492 or fig|6666666.1000596.peg.2186 or fig|6666666.1000596.peg.4179 or fig|6666666.1000596.peg.47 or fig|6666666.1000596.peg.3077 or fig|6666666.1000596.peg.1863

115. Taurodeoxycholate amidohydrolase (rxn03095_c0bsp), EC 3.5.1.24
   Taurodeoxycholate + H2O ⇌ Deoxycholate + Taurine  (c0bsp)
   Genes: fig|6666666.1000596.peg.2835 or fig|6666666.1000596.peg.948 or fig|6666666.1000596.peg.4395 or fig|6666666.1000596.peg.4217 or fig|6666666.1000596.peg.873 or fig|6666666.1000596.peg.2966 or fig|6666666.1000596.peg.4523 or fig|6666666.1000596.peg.3970 or fig|6666666.1000596.peg.748 or fig|6666666.1000596.peg.3785 or fig|6666666.1000596.peg.223 or fig|6666666.1000596.peg.3515 or fig|6666666.1000596.peg.810 or fig|6666666.1000596.peg.4192 or fig|6666666.1000596.peg.3270 or fig|6666666.1000596.peg.3181 or fig|6666666.1000596.peg.2303

116. FMN-dependent monooxygenase (taurine) (rxn05737_c0bsp), EC 1.14.14.5
   O2 + Taurine + FMNH2 → H2O + FMN + H+ + Sulfite + Aminoacetaldehyde  (c0bsp)
   Genes: fig|6666666.1000596.peg.1902

117. aldehyde dehydrogenase (aminoacetaldehyde, NAD) (rxn05735_c0bsp)
   Aminoacetaldehyde + H2O + NAD → NADH + Glycine + 2 H+  (c0bsp)
   Genes: fig|6666666.1000596.peg.1037 or fig|6666666.1000596.peg.3721 or fig|6666666.1000596.peg.2587

118. L-Histidinol:NAD+ oxidoreductase (rxn00859_c0bsp), EC 1.1.1.23
   H2O + 2 NAD + L-Histidinol ⇌ 2 NADH + 3 H+ + L-Histidine  (c0bsp)
   Genes: fig|6666666.1000596.peg.3439

119. thiazole phosphate synthesis (rxn09310_c0bsp)
   ATP + L-Tyrosine + L-Cysteine + 1-deoxy-D-xylulose5-phosphate → 4-Hydroxy-benzylalcohol + H2O + CO2 + PPi + AMP + L-Alanine + 2 H+ + 4-Methyl-5--2-phosphoethyl-thiazole  (c0bsp)
   Genes: unknown genes and fig|6666666.1000596.peg.1012 and unknown gene and (fig|6666666.1000596.peg.3933 or fig|6666666.1000596.peg.2293)

120. 4-hydroxy-benzyl-alcohol dehydrogenase (rxn12239_c0bsp)
   4-Hydroxy-benzylalcohol + NAD → p-Hydroxybenzaldehyde + NADH + H+  (c0bsp)
   Genes: unknown gene

121. O-Succinyl-L-homoserine succinate-lyase (adding cysteine) (rxn01816_c0bsp), EC 2.5.1.48
   Succinate + H+ + Cystathionine ⇌ L-Cysteine + O-Succinyl-L-homoserine  (c0bsp)
   Genes: fig|6666666.1000596.peg.2545

122. L phenylalanine tetrahydrobiopterin oxygen oxidoreductase4 hydroxylating (rxn04989_c0bsp), EC 1.14.16.1
   O2 + L-Phenylalanine + Tetrahydrobiopterin → 4a-Hydroxytetrahydrobiopterin + L-Tyrosine  (c0bsp)
   Genes: fig|6666666.1000596.peg.1019

123. 1,2-Diacyl-3-beta-D-galactosyl-sn-glycerol acylhydrolase (rxn06387_c0bsp), EC 3.1.1.26
   MGDG + 2 H2O ⇌ Galactosylglycerol + 2 Carboxylic + 2 H+  (c0bsp)
   Genes: fig|6666666.1000596.peg.1923

124. Acyl-CoA hydrolase (rxn05824_c0bsp), EC 3.1.2.18, 3.1.2.19, 3.1.2.20
   Acyl-CoA + H2O ⇌ CoA + Carboxylic + 2 H+  (c0bsp)
   Genes: fig|6666666.1000596.peg.2077

125. Biotin synthase (rxn08180_c0bsp), EC 2.8.1.6
   S-Adenosyl-L-methionine + S + Dethiobiotin → L-Methionine + BIOT + 5'-Deoxyadenosine + H+  (c0bsp)
   Genes: fig|6666666.1000596.peg.3966

126. FACOAL160(ISO) (rxn05250_c0bsp), EC 6.2.1.3
   fa6 + ATP + CoA → AMP + fa6coa + PPi  (c0bsp)
   Genes: fig|6666666.1000596.peg.4671 or fig|6666666.1000596.peg.2451 or fig|6666666.1000596.peg.1204 or fig|6666666.1000596.peg.1542 or fig|6666666.1000596.peg.1346 or fig|6666666.1000596.peg.1595

127. 14-methyl-pentadecanoyl-ACP:[acyl-carrier-protein] transferase (rxn05456_c0bsp), EC 2.3.1.0
   CoA + 2 H+ + 14-methyl-pentadecanoyl-ACP ⇌ fa6coa + ACP  (c0bsp)
   Genes: fig|6666666.1000596.peg.1189 or fig|6666666.1000596.peg.514 or fig|6666666.1000596.peg.1909

128. Acyl carrier protein acetyltransferase (rxn05457_c0bsp)
   Myristoyl-ACP + CoA ⇌ Myristoyl-CoA + ACP  (c0bsp)
   Genes: fig|6666666.1000596.peg.514 or fig|6666666.1000596.peg.1189 or fig|6666666.1000596.peg.1909

129. stearyl-ACP:[acyl-carrier-protein] transferase (rxn05459_c0bsp), EC 2.3.1.3
   Octodecanoyl-ACP + CoA + H+ ⇌ strcoa + ACP  (c0bsp)
   Genes: fig|6666666.1000596.peg.1909 or fig|6666666.1000596.peg.1189 or fig|6666666.1000596.peg.514

130. 13-methyl-tetra-decanoyl-ACP:[acyl-carrier-protein] transferase (rxn05453_c0bsp), EC 2.3.1.0
   CoA + 2 H+ + 13-methyl-tetra-decanoyl-ACP ⇌ fa3coa + ACP  (c0bsp)
   Genes: fig|6666666.1000596.peg.514 or fig|6666666.1000596.peg.1189 or fig|6666666.1000596.peg.1909

131. 2-methylbutanoyl-CoA:[acyl-carrier-protein] transferase (rxn05358_c0bsp), EC 2.3.1.0
   2-Methylbutyryl-CoA + ACP ⇌ 2-methylbutyryl-ACP + CoA + H+  (c0bsp)
   Genes: fig|6666666.1000596.peg.1189 or fig|6666666.1000596.peg.514 or fig|6666666.1000596.peg.1909

132. 4-methyl-3-oxo-hexanoyl-ACP:malonyl-[acyl-carrier-protein] C-acyltransferase (decarboxylating) (rxn05359_c0bsp), EC 2.3.1.0
   Malonyl-acyl-carrierprotein- + 2-methylbutyryl-ACP → 4-methyl-3-oxo-hexanoyl-ACP + CO2 + ACP  (c0bsp)
   Genes: (fig|6666666.1000596.peg.513 or fig|6666666.1000596.peg.4882) and (fig|6666666.1000596.peg.3958 or fig|6666666.1000596.peg.517)

133. 2-methylpropionyl-CoA:[acyl-carrier-protein] transferase (rxn05408_c0bsp), EC 2.3.1.0
   Isobutyryl-CoA + ACP ⇌ isobutyryl-ACP + CoA + H+  (c0bsp)
   Genes: fig|6666666.1000596.peg.1189 or fig|6666666.1000596.peg.514 or fig|6666666.1000596.peg.1909

134. 2-methylpropionyl-ACP:malonyl-[acyl-carrier-protein] C-acyltransferase (decarboxylating) (rxn05409_c0bsp), EC 2.3.1.0
   Malonyl-acyl-carrierprotein- + isobutyryl-ACP → CO2 + ACP + 4-methyl-3-oxo-pentanoyl-ACP  (c0bsp)
   Genes: (fig|6666666.1000596.peg.517 or fig|6666666.1000596.peg.3958) and (fig|6666666.1000596.peg.513 or fig|6666666.1000596.peg.4882)

135. 14-methyl-hexa-decanoyl-ACP:[acyl-carrier-protein] transferase (rxn05452_c0bsp), EC 2.3.1.0
   14-methyl-hexa-decanoyl-ACP + CoA + 2 H+ ⇌ fa12coa + ACP  (c0bsp)
   Genes: fig|6666666.1000596.peg.1909 or fig|6666666.1000596.peg.514 or fig|6666666.1000596.peg.1189

136. anteisoheptadecanoyl-glycerol-3-phosphate O-acyltransferase (rxn10206_c0bsp), EC 2.3.1.15
   Glycerol-3-phosphate + fa12coa → 1-anteisoheptadecanoyl-sn-glycerol 3-phosphate + CoA  (c0bsp)
   Genes: unknown gene

137. anteisoheptadecanoyl-1-acylglycerol-3-phosphate O-acyltransferase (rxn10215_c0bsp), EC 2.3.1.51
   fa12coa + 1-anteisoheptadecanoyl-sn-glycerol 3-phosphate → 1,2-dianteisoheptadecanoyl-sn-glycerol 3-phosphate + CoA + H+  (c0bsp)
   Genes: unknown gene

138. anteisoheptadecanoyl-Diacylglycerol kinase (rxn10254_c0bsp), EC 2.7.1.107
   1,2-Dianteisoheptadecanoyl-sn-glycerol + ATP ⇌ 1,2-dianteisoheptadecanoyl-sn-glycerol 3-phosphate + ADP  (c0bsp)
   Genes: fig|6666666.1000596.peg.2128

139. anteisoheptadecanoyl-phosphatidate cytidylyltransferase (rxn10221_c0bsp), EC 2.7.7.41
   CTP + 1,2-dianteisoheptadecanoyl-sn-glycerol 3-phosphate ⇌ PPi + H+ + CDP-1,2-dianteisoheptadecanoylglycerol  (c0bsp)
   Genes: fig|6666666.1000596.peg.596

140. anteisoheptadecanoyl-CDPdiacylglycerol-serine O-phosphatidyltransferase (rxn10227_c0bsp), EC 2.7.8.8
   CDP-1,2-dianteisoheptadecanoylglycerol + L-Serine → Dianteisoheptadecanoylphosphatidylserine + CMP + 2 H+  (c0bsp)
   Genes: fig|6666666.1000596.peg.4127

141. anteisoheptadecanoyl-phosphatidylserine decarboxylase (rxn10233_c0bsp), EC 4.1.1.65
   2 H+ + Dianteisoheptadecanoylphosphatidylserine ⇌ Dianteisoheptadecanoylphosphatidylethanolamine + CO2  (c0bsp)
   Genes: fig|6666666.1000596.peg.4482

142. anteisoheptadecanoyl-CDPdiacylglycerol:sn-glycerol-3-phosphate 3-phosphatidyltransferase (rxn10260_c0bsp), EC 2.7.8.5
   Glycerol-3-phosphate + CDP-1,2-dianteisoheptadecanoylglycerol ⇌ Dianteisoheptadecanoylphosphatidylglycerophosphate + CMP  (c0bsp)
   Genes: fig|6666666.1000596.peg.645

143. anteisoheptadecanoyl-Phosphatidylglycerophosphate phosphohydrolase (rxn10266_c0bsp), EC 3.1.3.27
   H2O + Dianteisoheptadecanoylphosphatidylglycerophosphate → Dianteisoheptadecanoylphosphatidylglycerol + H+ + Phosphate  (c0bsp)
   Genes: unknown gene

144. anteisoheptadecanoyl-cardiolipin synthase (rxn10338_c0bsp)
   2 Dianteisoheptadecanoylphosphatidylglycerol → Anteisoheptadecanoylcardiolipin (B. + Glycerol  (c0bsp)
   Genes: unknown gene

145. Glycerophosphodiester phosphodiesterase (Glycerophosphoglycerol) (rxn08669_c0bsp), EC 3.1.4.46
   Glycerophosphoglycerol + H2O ⇌ Glycerol + H+ + Glycerol-3-phosphate  (c0bsp)
   Genes: fig|6666666.1000596.peg.2331 or fig|6666666.1000596.peg.3762 or fig|6666666.1000596.peg.1589 or fig|6666666.1000596.peg.2105

146. isopentadecanoyl-CDPdiacylglycerol:sn-glycerol-3-phosphate 3-phosphatidyltransferase (rxn10262_c0bsp), EC 2.7.8.5
   Glycerol-3-phosphate + CDP-1,2-diisopentadecanoylglycerol ⇌ Diisopentadecanoylphosphatidylglycerophosphate + CMP  (c0bsp)
   Genes: fig|6666666.1000596.peg.645

147. Lysophospholipase L2 (2-acylglycerophosphotidate, n-C12:0) (rxn08817_c0bsp), EC 3.1.1.5
   2-dodecanoyl-sn-glycerol + H2O ⇌ ddca + 2 H+ + Glycerol-3-phosphate  (c0bsp)
   Genes: fig|6666666.1000596.peg.2626

148. Lysophospholipase L1 (2-acylglycerophosphotidate, n-C12:0) (periplasm) (rxn08796_c0bsp), EC 3.1.1.5
   1-dodecanoyl-sn-glycerol + H2O ⇌ H+ + Glycerol-3-phosphate + ddca  (c0bsp)
   Genes: fig|6666666.1000596.peg.2626

149. Lysophospholipase L2 (2-acylglycerophosphotidate, n-C18:1) (rxn08823_c0bsp), EC 3.1.1.5
   2-octadec-11-enoyl-sn-glycerol + H2O ⇌ octadecenoate + 2 H+ + Glycerol-3-phosphate  (c0bsp)
   Genes: fig|6666666.1000596.peg.2626

150. Lysophospholipase L1 (2-acylglycerophosphotidate, n-C18:1) (periplasm) (rxn08802_c0bsp), EC 3.1.1.5
   1-octadec-11-enoyl-sn-glycerol + H2O ⇌ 2 H+ + Glycerol-3-phosphate + octadecenoate  (c0bsp)
   Genes: fig|6666666.1000596.peg.2626

151. anteisopentadecanoyl-CDPdiacylglycerol:sn-glycerol-3-phosphate 3-phosphatidyltransferase (rxn10263_c0bsp), EC 2.7.8.5
   Glycerol-3-phosphate + CDP-1,2-dianteisopentadecanoylglycerol ⇌ Dianteisopentadecanoylphosphatidylglycerophosphate + CMP  (c0bsp)
   Genes: fig|6666666.1000596.peg.645

152. Lysophospholipase L1 (2-acylglycerophosphotidate, n-C16:0) (periplasm) (rxn08799_c0bsp), EC 3.1.1.5
   1-hexadecanoyl-sn-glycerol + H2O ⇌ 2 H+ + Glycerol-3-phosphate + Palmitate  (c0bsp)
   Genes: fig|6666666.1000596.peg.2626

153. Phosphatidylglycerol synthase (n-C16:0) (rxn09111_c0bsp), EC 2.7.8.5
   CDP-1,2-dihexadecanoylglycerol + Glycerol-3-phosphate ⇌ Phosphatidylglycerophosphate + CMP  (c0bsp)
   Genes: fig|6666666.1000596.peg.645

154. Phosphatidylglycerol synthase (n-C18:1) (rxn09114_c0bsp), EC 2.7.8.5
   CDP-1,2-dioctadec-11-enoylglycerol + Glycerol-3-phosphate ⇌ Phosphatidylglycerophosphate + CMP  (c0bsp)
   Genes: fig|6666666.1000596.peg.645

155. Lysophospholipase L2 (2-acylglycerophosphotidate, n-C18:0) (rxn08822_c0bsp), EC 3.1.1.5
   2-octadecanoyl-sn-glycerol + H2O ⇌ ocdca + 2 H+ + Glycerol-3-phosphate  (c0bsp)
   Genes: fig|6666666.1000596.peg.2626

156. Lysophospholipase L1 (2-acylglycerophosphotidate, n-C18:0) (periplasm) (rxn08801_c0bsp), EC 3.1.1.5
   1-octadecanoyl-sn-glycerol + H2O ⇌ H+ + Glycerol-3-phosphate + ocdca  (c0bsp)
   Genes: fig|6666666.1000596.peg.2626

157. isohexadecanoyl-CDPdiacylglycerol:sn-glycerol-3-phosphate 3-phosphatidyltransferase (rxn10264_c0bsp), EC 2.7.8.5
   Glycerol-3-phosphate + CDP-1,2-diisohexadecanoylglycerol ⇌ Diisohexadecanoylphosphatidylglycerophosphate + CMP  (c0bsp)
   Genes: fig|6666666.1000596.peg.645

158. Lysophospholipase L2 (2-acylglycerophosphotidate, n-C16:1) (rxn08821_c0bsp), EC 3.1.1.5
   2-hexadec-9-enoyl-sn-glycerol + H2O ⇌ 2 H+ + Glycerol-3-phosphate + hexadecenoate  (c0bsp)
   Genes: fig|6666666.1000596.peg.2626

159. glycerol-3-phosphate dehydrogenase (menaquinone-8) (rxn08557_c0bsp), EC 1.1.99.5
   Glycerol-3-phosphate + Menaquinone → Glycerone-phosphate + Menaquinol  (c0bsp)
   Genes: fig|6666666.1000596.peg.157

160. fumarate reductase (rxn08527_c0bsp), EC 1.3.99.1
   Fumarate + Menaquinol ⇌ Succinate + Menaquinone  (c0bsp)
   Genes: fig|6666666.1000596.peg.2434 or unknown genes and fig|6666666.1000596.peg.2435 and unknown genes or (fig|6666666.1000596.peg.2434 and fig|6666666.1000596.peg.2433)

161. fumarate reductase (rxn08528_c0bsp), EC 1.3.99.1
   Fumarate + 2-Demethylmenaquinol ⇌ Succinate + 2-Demethylmenaquinone  (c0bsp)
   Genes: fig|6666666.1000596.peg.2434 or unknown genes and fig|6666666.1000596.peg.2435 and unknown genes or (fig|6666666.1000596.peg.2433 and fig|6666666.1000596.peg.2434)

162. quinone reductase (rxn08976_c0bsp), EC 1.6.5.2, 1.6.5.3
   2-Demethylmenaquinone + NADH + H+ → 2-Demethylmenaquinol + NAD  (c0bsp)
   Genes: fig|6666666.1000596.peg.1052 or fig|6666666.1000596.peg.3088 or fig|6666666.1000596.peg.3104 or fig|6666666.1000596.peg.4247 or fig|6666666.1000596.peg.2565

163. S-adenosylmethione:2-demethylmenaquinone methyltransferase (rxn10094_c0bsp)
   S-Adenosyl-L-methionine + 2-Demethylmenaquinone → S-Adenosyl-homocysteine + H+ + Menaquinone  (c0bsp)
   Genes: fig|6666666.1000596.peg.4699 or fig|6666666.1000596.peg.2458

164. S Adenosyl L methionine unsaturated phospholipid methyltransferase methenylating (rxn06372_c0bsp), EC 2.1.1.16
   Phospholipid olefinic fatty acid + S-Adenosyl-L-methionine ⇌ Phospholipid methylene fatty acid + S-Adenosyl-homocysteine + H+  (c0bsp)
   Genes: fig|6666666.1000596.peg.1678

165. NADH dehydrogenase (menaquinone-8 & 0 protons) (rxn08971_c0bsp), EC 1.6.5.3
   Menaquinone + NADH + H+ → Menaquinol + NAD  (c0bsp)
   Genes: fig|6666666.1000596.peg.1052 or fig|6666666.1000596.peg.3088 or fig|6666666.1000596.peg.2565 or fig|6666666.1000596.peg.4247 or fig|6666666.1000596.peg.3104

166. Malate dehydrogenase (menaquinone 8 as acceptor) (rxn08901_c0bsp), EC 1.1.99.16
   L-Malate + Menaquinone → Oxaloacetate + Menaquinol  (c0bsp)
   Genes: fig|6666666.1000596.peg.145

167. L-Lactate dehydrogenase (menaquinone) (rxn08793_c0bsp), EC 1.1.2.3
   L-Lactate + Menaquinone → Pyruvate + Menaquinol  (c0bsp)
   Genes: fig|6666666.1000596.peg.3969

168. pyruvate ferredoxin oxidoreductase (rxn05938_c0bsp), EC 1.2.7.1
   Reducedferredoxin + CO2 + Acetyl-CoA + H+ ⇌ Oxidizedferredoxin + CoA + Pyruvate  (c0bsp)
   Genes: fig|6666666.1000596.peg.2620 or fig|6666666.1000596.peg.2619 or fig|6666666.1000596.peg.2619 or fig|6666666.1000596.peg.2620

169. 2-Acetolactate pyruvate-lyase (carboxylating) (rxn02185_c0bsp), EC 2.2.1.6
   ALCTT + TPP ⇌ Pyruvate + 2-Hydroxyethyl-ThPP  (c0bsp)
   Genes: fig|6666666.1000596.peg.2536 and fig|6666666.1000596.peg.2537

170. (S)-2-Aceto-2-hydroxybutanoate pyruvate-lyase (carboxylating) (rxn03194_c0bsp), EC 2.2.1.6
   2-Oxobutyrate + 2-Hydroxyethyl-ThPP ⇌ 2-Aceto-2-hydroxybutanoate + TPP  (c0bsp)
   Genes: fig|6666666.1000596.peg.2537 and fig|6666666.1000596.peg.2536

171. Phosphatidylglycerol synthase (n-C18:0) (rxn09113_c0bsp), EC 2.7.8.5
   Glycerol-3-phosphate + CDP-1,2-dioctadecanoylglycerol ⇌ Phosphatidylglycerophosphate + CMP  (c0bsp)
   Genes: fig|6666666.1000596.peg.645

172. Lysophospholipase L2 (2-acylglycerophosphotidate, n-C16:0) (rxn08820_c0bsp), EC 3.1.1.5
   2-hexadecanoyl-sn-glycerol + H2O ⇌ 2 H+ + Glycerol-3-phosphate + Palmitate  (c0bsp)
   Genes: fig|6666666.1000596.peg.2626

173. Phosphatidylglycerol synthase (n-C14:1) (rxn09110_c0bsp), EC 2.7.8.5
   Glycerol-3-phosphate + CDP-1,2-ditetradec-7-enoylglycerol ⇌ Phosphatidylglycerophosphate + CMP  (c0bsp)
   Genes: fig|6666666.1000596.peg.645

174. Lysophospholipase L2 (2-acylglycerophosphotidate, n-C14:0) (rxn08818_c0bsp), EC 3.1.1.5
   2-tetradecanoyl-sn-glycerol + H2O ⇌ 2 H+ + Glycerol-3-phosphate + Myristic  (c0bsp)
   Genes: fig|6666666.1000596.peg.2626

175. Phosphatidylglycerol synthase (n-C14:0) (rxn09109_c0bsp), EC 2.7.8.5
   Glycerol-3-phosphate + CDP-1,2-ditetradecanoylglycerol ⇌ Phosphatidylglycerophosphate + CMP  (c0bsp)
   Genes: fig|6666666.1000596.peg.645

176. isoheptadecanoyl-CDPdiacylglycerol:sn-glycerol-3-phosphate 3-phosphatidyltransferase (rxn10259_c0bsp), EC 2.7.8.5
   Glycerol-3-phosphate + CDP-1,2-diisoheptadecanoylglycerol ⇌ Diisoheptadecanoylphosphatidylglycerophosphate + CMP  (c0bsp)
   Genes: fig|6666666.1000596.peg.645

177. isoheptadecanoyl-Phosphatidylglycerophosphate phosphohydrolase (rxn10265_c0bsp), EC 3.1.3.27
   H2O + Diisoheptadecanoylphosphatidylglycerophosphate → Diisoheptadecanoylphosphatidylglycerol + Phosphate + H+  (c0bsp)
   Genes: unknown gene

178. isoheptadecanoyl-cardiolipin synthase (rxn10337_c0bsp)
   2 Diisoheptadecanoylphosphatidylglycerol → Isoheptadecanoylcardiolipin (B. + Glycerol  (c0bsp)
   Genes: unknown gene

179. Lysophospholipase L1 (2-acylglycerophosphotidate, n-C16:1) (periplasm) (rxn08800_c0bsp), EC 3.1.1.5
   1-hexadec-9-enoyl-sn-glycerol + H2O ⇌ 2 H+ + Glycerol-3-phosphate + hexadecenoate  (c0bsp)
   Genes: fig|6666666.1000596.peg.2626

180. isotetradecanoyl-CDPdiacylglycerol:sn-glycerol-3-phosphate 3-phosphatidyltransferase (rxn10261_c0bsp), EC 2.7.8.5
   Glycerol-3-phosphate + CDP-1,2-diisotetradecanoylglycerol ⇌ Diisotetradecanoylphosphatidylglycerophosphate + CMP  (c0bsp)
   Genes: fig|6666666.1000596.peg.645